MetaCyc:gamma-glutamyl cycle (plant pathway) in an organism or community that the file does not name
Subsystem of Model Exported from COBRA Toolbox (emilpaulitz/PCM), a genome-scale metabolic model of an organism or community that the file does not name. It holds 5 reactions and 4 genes.

1. 5-oxo-L-proline amidohydrolase (ATP-hydrolysing)
   2 H2O, water + Adenosine 5-triphosphate + 5-Oxoproline => Adenosine 5-diphosphate + Orthophosphate + Glutamate + 2 H+, proton  (chloroplast)
   Note: Evidence and GPR from Uniprot or BRENDA

2. L-glutamate:L-cysteine gamma-ligase (ADP-forming), EC 6.3.2.2
   Adenosine 5-triphosphate + Glutamate + Cysteine => Adenosine 5-diphosphate + Orthophosphate + gamma-L-Glutamyl-L-cysteine  (chloroplast)
   Genes: ATAre_1_4G29780

3. gamma-L-glutamyl-L-cysteine:glycine ligase (ADP-forming)
   Adenosine 5-triphosphate + Glycine + gamma-L-Glutamyl-L-cysteine => Adenosine 5-diphosphate + Orthophosphate + Glutathione + 2 H+, proton  (chloroplast)
   Genes: ATAre_1_5G33460
   Note: Imported from aragem model, gpr from Uniprot

4. L-cysteinylglycine dipeptidase
   H2O, water + Cys-Gly => Glycine + Cysteine  (chloroplast)
   Genes: ATAre_1_4G37490
   Note: Imported from aragem model, gpr from Uniprot

5. L-cysteinylglycine dipeptidase
   H2O, water + Cys-Gly => Glycine + Cysteine  (chloroplast)
   Genes: ATAre_1_4G37500
   Note: Imported from aragem model, gpr from Uniprot

Genes: ATAre_1_5G33460, ATAre_1_4G29780, ATAre_1_4G37490, ATAre_1_4G37500